One subsystem of AGORA2 Staphylococcus aureus M0235, a genome-scale metabolic model of Staphylococcus aureus M0235, version 2.01: 24 reactions and 25 genes.

- 5-Deoxyadenosine + H2O -> 5-deoxyribose + Adenine in the cytosol. 5-deoxyadenosine nuclosidase, no gene assigned.
- N(2)-acetyl-L-ornithine + 2-Oxoglutarate <-> 2-acetamido-5-oxopentanoate + L-glutamate in the cytosol. acetylornithine transaminase (EC 2.6.1.11), encoded by 1158517.3.721_7.peg.
- N(2)-acetyl-L-ornithine + L-glutamate <-> N-acetyl-L-glutamate(2-) + Ornithine in the cytosol. ornithine transacetylase (EC 2.3.1.35), encoded by 1158517.3.2491_17.peg.
- N-acetyl-L-glutamate(2-) + ATP -> N-acetyl-L-gamma-glutamyl phosphate(3-) + ADP in the cytosol. acetylglutamate kinase (EC 2.7.2.8), encoded by 1158517.3.720_19_1.peg.
- 2-Oxoglutarate + Ornithine -> L-Glutamate 5-semialdehyde + L-glutamate in the cytosol. ornithine transaminase (EC 2.6.1.13), encoded by UGI_RS07565.
- S-Adenosyl-L-methionine + H+ -> S-Adenosylmethioninamine + CO2 in the cytosol. Adenosylmethionine Decarboxylase (EC 4.1.1.50), no gene assigned.
- Allophanate + H2O + 3 H+ -> 2 CO2 + 2 Ammonium in the cytosol. allophanate hydrolase (EC 3.5.1.54), encoded by (UGI_RS14385 or UGI_RS10110) and (UGI_RS10105 or UGI_RS14390).
- 4-Guanidinobutanamide + H2O -> 4-Guanidinobutanoate + Ammonium in the cytosol. amidase (EC 3.5.1.4), encoded by UGI_RS16520.
- H2O + 2-Phenylacetamide -> Ammonium + phenylacetate in the cytosol. amidase (EC 3.5.1.4), encoded by UGI_RS16520.
- Acetamide + H2O -> Acetate + Ammonium in the cytosol. amidase (EC 3.5.1.4), encoded by UGI_RS16520.
- Acrylamide + H2O -> acrylate + Ammonium in the cytosol. amidase (EC 3.5.1.4), encoded by UGI_RS16520.
- L-arginine + H2O -> L-citrulline + Ammonium in the cytosol. Arginine deiminase (EC 3.5.3.6), encoded by UGI_RS06325.
- L-arginine + H+ -> agmatinium(2+) + CO2 in the cytosol. arginine decarboxylase (EC 4.1.1.19), encoded by UGI_RS08890.
- agmatinium(2+) + H2O -> Putrescine + Urea in the cytosol. agmatinase (EC 3.5.3.11), no gene assigned.
- H2O + 2 H+ + Urea -> CO2 + 2 Ammonium in the cytosol. urease (EC 3.5.1.5), encoded by (UGI_RS04605 and UGI_RS04615 and UGI_RS04610) or (UGI_RS04620 and UGI_RS04630 and UGI_RS04625 and UGI_RS04635).
- ATP + CO2 + Ammonium <-> ADP + Carbamoyl phosphate + 2 H+ in the cytosol. Carbamate kinase (EC 2.7.2.2), encoded by UGI_RS06310 or UGI_RS12215.
- 2-Oxoglutarate + erythro-4-hydroxy-L-glutamate(1-) -> 4-hydroxy-2-oxoglutarate(2-) + L-glutamate in the cytosol. L-Erythro-4-Hydroxyglutamate:2-Oxoglutarate Aminotransferase (EC 2.6.1.1), encoded by UGI_RS16160.
- 5-Methylthioadenosine + H2O -> 5-Methylthio-D-ribose + Adenine in the cytosol. methylthioadenosine nucleosidase (EC 3.2.2.16), encoded by UGI_RS14335 and UGI_RS14335.
- L-arginine + H+ + NADPH + O2 -> H2O + NADP+ + N-(omega)-Hydroxyarginine in the cytosol. Nitric Oxide Synthase (Intermediate Forming) (EC 1.14.13.39), encoded by UGI_RS16055.
- NADPH + 2 N-(omega)-Hydroxyarginine + 2 O2 -> 2 L-citrulline + 2 H2O + H+ + NADP+ + 2 Nitric oxide in the cytosol. N-(omega)-Hydroxyarginine,NADPH:oxygen oxidoreductase (nitric-oxide-forming) (EC 1.14.13.165), encoded by UGI_RS16055.
- NADP+ + L-proline <-> 1-Pyrroline-5-carboxylate + 2 H+ + NADPH in the cytosol. L-ProlineNADP+ 5-oxidoreductase (EC 1.5.1.2), encoded by UGI_RS13870.
- NAD+ + L-proline -> 1-Pyrroline-5-carboxylate + 2 H+ + NADH in the cytosol. L-ProlineNAD+ 5-Oxidoreductase (EC 1.5.1.2, 1.5.99.8), encoded by UGI_RS13870.
- FAD + L-proline -> 1-Pyrroline-5-carboxylate + FADH2 + H+ in the cytosol. Proline Dehydrogenase (EC 1.5.-.-, 1.5.99.8), encoded by UGI_RS15135.
- trans-4-hydroxy-L-proline + FAD <-> L-1-Pyrroline-3-hydroxy-5-carboxylate + FADH2 + H+ in the cytosol. Proline dehydrogenase (trans-4-Hydroxy-L-proline) (EC 1.5.99.8), encoded by UGI_RS15135.

Genes: 1158517.3.720_19_1.peg, 1158517.3.721_7.peg, UGI_RS14385, UGI_RS10110, UGI_RS10105, UGI_RS14390, UGI_RS16520, UGI_RS06325, UGI_RS08890, UGI_RS06310, UGI_RS12215, UGI_RS16160, UGI_RS14335, UGI_RS16055, UGI_RS07565, 1158517.3.2491_17.peg, UGI_RS13870, UGI_RS15135, UGI_RS04605, UGI_RS04615, UGI_RS04610, UGI_RS04620, UGI_RS04630, UGI_RS04625, UGI_RS04635

Subsystem: Arginine and proline metabolism